Xenobiotic tolerance in an organism or community that the file does not name
Subsystem of P2_A4 (Mvgnu/glyclact), a genome-scale metabolic model of an organism or community that the file does not name. It holds 11 reactions and 5 genes.
The model file names no subsystems; reactions are grouped by the subsystem or pathway that their identifiers have in BiGG, VMH, KEGG or MetaCyc, so a group may be only a fragment of its pathway.

reaction | equation | compartment | EC | gene rule | PMID
TNT nitroreductase 4 Hydroxylamino 2 6 dinitrotoluene | H+ + 2 NADPH + 2 4 6 Trinitrotoluene -> 4 Hydroxylamino 2 6 dinitrotoluene + H2O + 2 NADP+ | cytosol | - | OOCKOHEF_01767 or OOCKOHEF_01848 | -
2 4 6 dinitrotoluene meisenheimer dihydrideTNT derived hydroxylamines condensation | 4 Hydroxylamino 2 6 dinitrotoluene + 2 4 6 trinitrotoluene Meisenheimer dihydride complex -> N N bis 3 5 dinitrotolyl amine + H2O + Nitrite | cytosol | - | none (spontaneous) | -
N N bis 3 5 dinitrotolyl  amine extrusion pump | N N bis 3 5 dinitrotolyl amine [cytosol] + H+ [periplasm] -> N N bis 3 5 dinitrotolyl amine [extracellular space] + H+ [cytosol] | several | - | OOCKOHEF_01291 and OOCKOHEF_02923 and OOCKOHEF_02924 | -
TNT nitroreductase 4 Hydroxylamino 2 6 dinitrotoluene | H+ + 2 NADH + 2 4 6 Trinitrotoluene -> 4 Hydroxylamino 2 6 dinitrotoluene + H2O + 2 NAD+ | cytosol | - | OOCKOHEF_01848 | -
TNT nitroreductase 2 Hydroxylamino 4 6 dinitrotoluene | H+ + 2 NADPH + 2 4 6 Trinitrotoluene -> 2 Hydroxylamino 4 6 dinitrotoluene + H2O + 2 NADP+ | cytosol | - | OOCKOHEF_01767 or OOCKOHEF_01848 | -
2 4 6 dinitrotoluene meisenheimer dihydrideTNT derived hydroxylamines condensation | 2 Hydroxylamino 4 6 dinitrotoluene + 2 4 6 trinitrotoluene Meisenheimer dihydride complex -> N 2 methyl 3 5 dinitrophenyl 4 methyl 3 5 dinitroaniline + H2O + Nitrite | cytosol | - | none (spontaneous) | -
N  2 methyl 3 5 dinitrophenyl  4 methyl 3 5 dinitroaniline extrusion pump | N 2 methyl 3 5 dinitrophenyl 4 methyl 3 5 dinitroaniline [cytosol] + H+ [periplasm] -> N 2 methyl 3 5 dinitrophenyl 4 methyl 3 5 dinitroaniline [extracellular space] + H+ [cytosol] | several | - | OOCKOHEF_01291 and OOCKOHEF_02923 and OOCKOHEF_02924 | -
TNT nitroreductase 2 Hydroxylamino 4 6 dinitrotoluene | H+ + 2 NADH + 2 4 6 Trinitrotoluene -> 2 Hydroxylamino 4 6 dinitrotoluene + H2O + 2 NAD+ | cytosol | - | OOCKOHEF_01848 | -
TNT nitroreductase Meisenheimer monohydride complex forming | H+ + NADPH + 2 2 4 6 Trinitrotoluene -> NADP+ + 2 2 4 6 Trinitrotoluene Meisenheimer monohydride complex | cytosol | - | OOCKOHEF_01848 | -
TNT nitroreductase Meisenheimer dihydride complex forming | H+ + NADPH + 2 2 4 6 Trinitrotoluene Meisenheimer monohydride complex -> NADP+ + 2 2 4 6 trinitrotoluene Meisenheimer dihydride complex | cytosol | - | OOCKOHEF_01848 | -
2 4 6 trinitrotoluene extrusion pump | H+ [periplasm] + 2 4 6 Trinitrotoluene [cytosol] -> H+ [cytosol] + 2 4 6 Trinitrotoluene [extracellular space] | several | - | OOCKOHEF_01291 and OOCKOHEF_02923 and OOCKOHEF_02924 | -